One subsystem of MAGs_co_9042 (ParkinsonLab/ChickenGIT_modeling), a genome-scale metabolic model of an organism or community that the file does not name: 3 reactions.

1. Acetate:CoA ligase (AMP-forming), EC 6.2.1.1
   ATP + CoA + Acetate → H+ + Acetyl-CoA + PPi + AMP  (cytosol)
   KEGG R00235; MetaNetX MNXR95413

2. ATP:acetate adenylyltransferase, EC 6.2.1.1
   ATP + Acetate → PPi + Acetyl adenylate  (cytosol)
   KEGG R00316; MetaNetX MNXR105307

3. acetyl adenylate:CoA acetyltransferase, EC 6.2.1.1
   CoA + Acetyl adenylate → H+ + Acetyl-CoA + AMP  (cytosol)
   KEGG R00236; MetaNetX MNXR105304

Subsystem: acetate conversion to acetyl-CoA